clo.ace.001 (qks1lver/mass): pyrimidine metabolism
Organism: Clostridium acetobutylicum ATCC 824
6 reactions and 3 genes.

reaction | equation | compartment | EC | gene rule | PMID
dihydroorotate oxidase | 0.02 H+ + Oxygen + (S)-Dihydroorotate <=> H2O2 + Orotate | cytoplasm | 1.3.3.1 | CAC2650 | -
purine-nucleoside phosphorylase|thymidine phosphorylase|deoxyuridine phosphorylase | Orthophosphate + Deoxyuridine <=> 0.26 H+ + 2-Deoxy-D-ribose 1-phosphate + Uracil | cytoplasm | 2.4.2.1, 2.4.2.4, 2.4.2.23 | Unassigned | -
2',3'-cyclic-nucleotide 2'-phosphodiesterase | H2O + 2',3'-Cyclic UMP <=> 0.92 H+ + 3'-UMP | cytoplasm | 3.1.4.16 | CAC0353 | -
2',3'-cyclic-nucleotide 2'-phosphodiesterase | H2O + 2',3'-Cyclic CMP <=> 0.92 H+ + 3'-CMP | cytoplasm | 3.1.4.16 | CAC0353 | -
ribonucleoside-diphosphate reductase | H2O + Thioredoxin disulfide + dUDP <=> Thioredoxin + UDP | cytoplasm | 1.17.4.1 | Unassigned | -
ribonucleoside-diphosphate reductase | Thioredoxin + CDP => H2O + Thioredoxin disulfide + dCDP | cytoplasm | 1.17.4.1 | Unassigned | -